Peptide metabolism in Enterococcus faecium 7430166 3
Subsystem of AGORA2 Enterococcus faecium 7430166 3, a genome-scale metabolic model of Enterococcus faecium 7430166 3, version 2.01. It holds 18 reactions and 3 genes.

1. Hydrolysis of L-alanyl-L-aspartate, EC 3.4.11.23
   L-alanyl-L-aspartate + H2O <=> L-alanine + L-aspartate  (cytosol)
   Genes: SEO_RS07805 or SEO_RS07565 or SEO_RS06935

2. Hydrolysis of L-alanyl-L-glutamine, EC 3.4.11.23
   L-alanyl-L-glutamine + H2O <=> L-alanine + L-glutamine  (cytosol)
   Genes: SEO_RS07805 or SEO_RS07565 or SEO_RS06935

3. Hydrolysis of L-alanyl-L-glutamate, EC 3.4.11.23
   L-alanyl-L-glutamate + H2O <=> L-alanine + L-glutamate  (cytosol)
   Genes: SEO_RS07805 or SEO_RS07565 or SEO_RS06935

4. Hydrolysis of L-alanylglycine, EC 3.4.11.23
   L-alanylglycine + H2O <=> L-alanine + Glycine  (cytosol)
   Genes: SEO_RS07805 or SEO_RS07565 or SEO_RS06935

5. Hydrolysis of L-alanyl-L-histidine, EC 3.4.11.23
   L-alanyl-L-histidine + H2O <=> L-alanine + L-histidine  (cytosol)
   Genes: SEO_RS07805 or SEO_RS07565 or SEO_RS06935

6. Hydrolysis of L-alanyl-L-leucine, EC 3.4.11.23
   L-alanyl-L-leucine + H2O <=> L-alanine + L-leucine  (cytosol)
   Genes: SEO_RS07805 or SEO_RS07565 or SEO_RS06935

7. Hydrolysis of L-alanyl-L-threonine, EC 3.4.11.23
   L-alanyl-L-threonine + H2O <=> L-alanine + L-threonine  (cytosol)
   Genes: SEO_RS07805 or SEO_RS07565 or SEO_RS06935

8. Hydrolysis of L-methionyl-L-alanine, EC 3.4.11.23
   H2O + L-methionyl-L-alanine <=> L-alanine + L-methionine  (cytosol)
   Genes: SEO_RS07805 or SEO_RS07565 or SEO_RS06935

9. Hydrolysis of Glycyl-L-methionine, EC 3.4.11.23
   Glycyl-L-methionine + H2O <=> Glycine + L-methionine  (cytosol)
   Genes: SEO_RS07805 or SEO_RS07565 or SEO_RS06935

10. Hydrolysis of Glycyl-L-asparagine, EC 3.4.11.23
   Glycyl-L-asparagine + H2O <=> L-asparagine + Glycine  (cytosol)
   Genes: SEO_RS07805 or SEO_RS07565 or SEO_RS06935

11. Hydrolysis of Glycyl-L-aspartate, EC 3.4.11.23
   Glycyl-L-aspartate + H2O <=> L-aspartate + Glycine  (cytosol)
   Genes: SEO_RS07805 or SEO_RS07565 or SEO_RS06935

12. Hydrolysis of Glycyl-L-glutamine, EC 3.4.11.23
   Glycyl-L-glutamine + H2O <=> L-glutamine + Glycine  (cytosol)
   Genes: SEO_RS07805 or SEO_RS07565 or SEO_RS06935

13. Hydrolysis of Glycyl-L-glutamate, EC 3.4.11.23
   Glycyl-L-glutamate + H2O <=> L-glutamate + Glycine  (cytosol)
   Genes: SEO_RS07805 or SEO_RS07565 or SEO_RS06935

14. Hydrolysis of Glycylleucine, EC 3.4.11.2
   Glycylleucine + H2O <=> Glycine + L-leucine  (cytosol)
   Genes: SEO_RS07805 or SEO_RS07565 or SEO_RS06935

15. Hydrolysis of Glycylphenylalanine, EC 3.4.11.2
   Glycylphenylalanine + H2O <=> Glycine + L-phenylalanine  (cytosol)
   Genes: SEO_RS07805 or SEO_RS07565 or SEO_RS06935

16. Hydrolysis of Prolylglycine, EC 3.4.13.18
   Glycylproline + H2O <=> Glycine + L-proline  (cytosol)
   Genes: SEO_RS07805 or SEO_RS07565 or SEO_RS06935

17. Hydrolysis of Glycyl-L-tyrosine, EC 3.4.11.23
   Glycyl-L-tyrosine + H2O <=> Glycine + L-tyrosine  (cytosol)
   Genes: SEO_RS07805 or SEO_RS07565 or SEO_RS06935

18. Gly-Cys aminopeptidase
   Gly-Cys + H2O => L-cysteine + Glycine  (cytosol)
   Genes: SEO_RS07805 or SEO_RS07565 or SEO_RS06935

Genes: SEO_RS07805, SEO_RS07565, SEO_RS06935